Cardiolipin Biosynthesis CL(18:2(9Z,12Z)/22:5(7Z,10Z,13Z,16Z,19Z)/18:4(6Z,9Z,12Z,15Z)/14:0) (SMP0218743)

Organism: Homo sapiens
Category: Metabolic

Description:
Cardiolipin (CL) is an important component of the inner mitochondrial membrane where it constitutes about 20% of the total lipid composition. It is essential for the optimal function of numerous enzymes that are involved in mitochondrial energy metabolism (Wikipedia). Cardiolipin biosynthesis occurs mainly in the mitochondria, but there also exists an alternative synthesis route for CDP-diacylglycerol that takes place in the endoplasmic reticulum. This second route may supplement this pathway. All membrane-localized enzymes are coloured dark green in the image. First, dihydroxyacetone phosphate (or glycerone phosphate) from glycolysis is used by the cytosolic enzyme glycerol-3-phosphate dehydrogenase [NAD(+)] to synthesize sn-glycerol 3-phosphate. Second, the mitochondrial outer membrane enzyme glycerol-3-phosphate acyltransferase esterifies an acyl-group to the sn-1 position of sn-glycerol 3-phosphate to form 1-acyl-sn-glycerol 3-phosphate (lysophosphatidic acid or LPA). Third, the enzyme 1-acyl-sn-glycerol-3-phosphate acyltransferase converts LPA into phosphatidic acid (PA or 1,2-diacyl-sn-glycerol 3-phosphate) by esterifying an acyl-group to the sn-2 position of the glycerol backbone. PA is then transferred to the inner mitochondrial membrane to continue cardiolipin synthesis. Fourth, magnesium-dependent phosphatidate cytidylyltransferase catalyzes the conversion of PA into CDP-diacylglycerol. Fifth, CDP-diacylglycerol--glycerol-3-phosphate 3-phosphatidyltransferase synthesizes phosphatidylglycerophosphate (PGP). Sixth, phosphatidylglycerophosphatase and protein-tyrosine phosphatase dephosphorylates PGP to form phosphatidylglycerol (PG). Last, cardiolipin synthase catalyzes the synthesis of cardiolipin by transferring a phosphatidyl group from a second CDP-diacylglycerol to PG. It requires a divalent metal cation cofactor.

References:
PMID 16678169, PMID 21173190, PMID 22409430, PMID 18238778, PMID 16460752, PMID 24549054, PMID 7772607, PMID 14702039, PMID 17974005